Pathway: Carbon metabolism - Saccharomyces cerevisiae (budding yeast)
KEGG pathway sce01200
Organism: Saccharomyces cerevisiae (budding yeast) (Eukaryotes > Fungi > Ascomycetes > Saccharomycetes)
Class: Pathway map

Carbon metabolism is the most basic aspect of life. This map presents an overall view of central carbon metabolism, where the number of carbons is shown for each compound denoted by a circle, excluding a cofactor (CoA, CoM, THF, or THMPT) that is replaced by an asterisk. The map contains carbon utilization pathways of glycolysis (map00010), pentose phosphate pathway (map00030), and citrate cycle (map00020), and six known carbon fixation pathways (map00710 and map00720) as well as some pathways of methane metabolism (map00680). The six carbon fixation pathways are: (1) reductive pentose phosphate cycle (Calvin cycle) in plants and cyanobacteria that perform oxygenic photosynthesis, (2) reductive citrate cycle in photosynthetic green sulfur bacteria and some chemolithoautotrophs, (3) 3-hydroxypropionate bi-cycle in photosynthetic green nonsulfur bacteria, two variants of 4-hydroxybutyrate pathways in Crenarchaeota called (4) hydroxypropionate-hydroxybutyrate cycle and (5) dicarboxylate-hydroxybutyrate cycle, and (6) reductive acetyl-CoA pathway in methanogenic bacteria.

Pentose phosphate pathway (Pentose phosphate cycle) (module M00004, complete in this genome):
1) beta-D-Glucose 6-phosphate => D-Glucono-1,5-lactone 6-phosphate. beta-D-Glucose 6-phosphate + NADP+ <=> D-Glucono-1,5-lactone 6-phosphate + NADPH + H+ (R02736, EC 1.1.1.363, 1.1.1.49). Catalysed by glucose-6-phosphate 1-dehydrogenase: ZWF1 (YNL241C). Alternatively: beta-D-Glucose 6-phosphate + NAD+ <=> D-Glucono-1,5-lactone 6-phosphate + NADH + H+ (R10907, EC 1.1.1.363). Catalysed by glucose-6-phosphate 1-dehydrogenase: ZWF1.
2) D-Glucono-1,5-lactone 6-phosphate => 6-Phospho-D-gluconate. D-Glucono-1,5-lactone 6-phosphate + H2O <=> 6-Phospho-D-gluconate (R02035, EC 3.1.1.31). Catalysed by 6-phosphogluconolactonase: SOL2 (YCR073W-A), SOL4 (YGR248W), SOL3 (YHR163W), SOL1 (YNR034W).
3) 6-Phospho-D-gluconate => D-Ribulose 5-phosphate. 6-Phospho-D-gluconate + NADP+ <=> D-Ribulose 5-phosphate + CO2 + NADPH + H+ (R01528, EC 1.1.1.44). Catalysed by 6-phosphogluconate dehydrogenase: GND2 (YGR256W), GND1 (YHR183W). Alternatively: 6-Phospho-D-gluconate + NAD+ <=> D-Ribulose 5-phosphate + CO2 + NADH + H+ (R10221, EC 1.1.1.343). Catalysed by 6-phosphogluconate dehydrogenase: GND2, GND1.
4) D-Ribulose 5-phosphate <=> D-Xylulose 5-phosphate (R01529, EC 5.1.3.1). Catalysed by ribulose-phosphate 3-epimerase: RPE1 (YJL121C).
5) From the product of step 3: D-Ribulose 5-phosphate <=> D-Ribose 5-phosphate. D-Ribose 5-phosphate <=> D-Ribulose 5-phosphate (R01056, EC 5.3.1.6). Catalysed by ribose 5-phosphate isomerase A: RKI1 (YOR095C).
6) D-Ribose 5-phosphate + D-Xylulose 5-phosphate <=> Sedoheptulose 7-phosphate + D-Glyceraldehyde 3-phosphate. Sedoheptulose 7-phosphate + D-Glyceraldehyde 3-phosphate <=> D-Ribose 5-phosphate + D-Xylulose 5-phosphate (R01641, EC 2.2.1.1). Catalysed by transketolase: TKL2 (YBR117C), TKL1 (YPR074C).
7) Sedoheptulose 7-phosphate + D-Glyceraldehyde 3-phosphate <=> D-Erythrose 4-phosphate + D-Fructose 6-phosphate (R08575, EC 2.2.1.2). Catalysed by transaldolase: NQM1 (YGR043C), TAL1 (YLR354C).
8) D-Erythrose 4-phosphate + D-Xylulose 5-phosphate <=> D-Fructose 6-phosphate + D-Glyceraldehyde 3-phosphate. D-Fructose 6-phosphate + D-Glyceraldehyde 3-phosphate <=> D-Erythrose 4-phosphate + D-Xylulose 5-phosphate (R01067, EC 2.2.1.1). Catalysed by transketolase: TKL2, TKL1.
9) D-Fructose 6-phosphate <=> alpha-D-Glucose 6-phosphate. alpha-D-Glucose 6-phosphate <=> D-Fructose 6-phosphate (R13199, EC 5.3.1.9). Catalysed by glucose-6-phosphate isomerase: PGI1 (YBR196C).
10) alpha-D-Glucose 6-phosphate <=> beta-D-Glucose 6-phosphate (R02739, EC 5.3.1.9). Catalysed by glucose-6-phosphate isomerase: PGI1.

Glycolysis (Embden-Meyerhof pathway), glucose => pyruvate (module M00001, complete in this genome):
1) alpha-D-Glucose => alpha-D-Glucose 6-phosphate. ATP + alpha-D-Glucose <=> ADP + alpha-D-Glucose 6-phosphate (R01786, EC 2.7.1.1). Catalysed by hexokinase: GLK1 (YCL040W), EMI2 (YDR516C), HXK1 (YFR053C), HXK2 (YGL253W), NGK1 (YLR446W).
2) alpha-D-Glucose 6-phosphate <=> D-Fructose 6-phosphate. Reaction R13199 (PGI1), as in step 9 of module M00004.
3) D-Fructose 6-phosphate => D-Fructose 1,6-bisphosphate. ATP + D-Fructose 6-phosphate <=> ADP + D-Fructose 1,6-bisphosphate (R00756, EC 2.7.1.11). Catalysed by 6-phosphofructokinase 1: PFK1 (YGR240C), PFK2 (YMR205C).
4) D-Fructose 1,6-bisphosphate <=> Glycerone phosphate + D-Glyceraldehyde 3-phosphate (R01068, EC 4.1.2.13). Catalysed by fructose-bisphosphate aldolase, class II: FBA1 (YKL060C).
5) Glycerone phosphate <=> D-Glyceraldehyde 3-phosphate. D-Glyceraldehyde 3-phosphate <=> Glycerone phosphate (R01015, EC 5.3.1.1). Catalysed by triosephosphate isomerase (TIM): TPI1 (YDR050C).
6) D-Glyceraldehyde 3-phosphate <=> 3-Phospho-D-glyceroyl phosphate. D-Glyceraldehyde 3-phosphate + Orthophosphate + NAD+ <=> 3-Phospho-D-glyceroyl phosphate + NADH + H+ (R01061, EC 1.2.1.12). Catalysed by glyceraldehyde 3-phosphate dehydrogenase (phosphorylating): TDH3 (YGR192C), TDH1 (YJL052W), TDH2 (YJR009C).
7) 3-Phospho-D-glyceroyl phosphate <=> 3-Phospho-D-glycerate. ATP + 3-Phospho-D-glycerate <=> ADP + 3-Phospho-D-glyceroyl phosphate (R01512, EC 2.7.2.3). Catalysed by phosphoglycerate kinase: PGK1 (YCR012W).
8) 3-Phospho-D-glycerate <=> 2-Phospho-D-glycerate. 2-Phospho-D-glycerate <=> 3-Phospho-D-glycerate (R01518, EC 5.4.2.11). Catalysed by 2,3-bisphosphoglycerate-dependent phosphoglycerate mutase: GPM2 (YDL021W), GPM1 (YKL152C), GPM3 (YOL056W).
9) 2-Phospho-D-glycerate <=> Phosphoenolpyruvate. 2-Phospho-D-glycerate <=> Phosphoenolpyruvate + H2O (R00658, EC 4.2.1.11). Catalysed by enolase 1/2/3: ENO1 (YGR254W), ENO2 (YHR174W), ERR3 (YMR323W), ERR1 (YOR393W), ERR2 (YPL281C).
10) Phosphoenolpyruvate => Pyruvate. ATP + Pyruvate <=> ADP + Phosphoenolpyruvate (R00200, EC 2.7.1.40). Catalysed by pyruvate kinase: CDC19 (YAL038W), PYK2 (YOR347C).

Citrate cycle (TCA cycle, Krebs cycle) (module M00009, complete in this genome):
1) Acetyl-CoA + Oxaloacetate <=> Citrate. Citrate + CoA <=> Acetyl-CoA + H2O + Oxaloacetate (R00351, EC 2.3.3.1). Catalysed by citrate synthase: CIT2 (YCR005C), CIT1 (YNR001C), CIT3 (YPR001W).
2) Citrate => Isocitrate. Citrate <=> cis-Aconitate + H2O (R01325, EC 4.2.1.3). Catalysed by aconitate hydratase: ACO1 (YLR304C). Then: Isocitrate <=> cis-Aconitate + H2O (R01900, EC 4.2.1.3). Catalysed by aconitate hydratase: ACO1. Alternatively: Citrate <=> Isocitrate (R01324, EC 4.2.1.3). Catalysed by aconitate hydratase: ACO1.
3) Isocitrate => 2-Oxoglutarate. Isocitrate + NADP+ <=> Oxalosuccinate + NADPH + H+ (R01899, EC 1.1.1.42). Catalysed by isocitrate dehydrogenase: IDP1 (YDL066W), IDP2 (YLR174W), IDP3 (YNL009W). Then: Oxalosuccinate <=> 2-Oxoglutarate + CO2 (R00268, EC 1.1.1.42). Catalysed by isocitrate dehydrogenase: IDP1, IDP2, IDP3. Alternatively: Isocitrate + NADP+ <=> 2-Oxoglutarate + CO2 + NADPH + H+ (R00267, EC 1.1.1.42). Catalysed by isocitrate dehydrogenase: IDP1, IDP2, IDP3. Alternatively: Isocitrate + NAD+ <=> 2-Oxoglutarate + CO2 + NADH + H+ (R00709, EC 1.1.1.41). Catalysed by isocitrate dehydrogenase (NAD+): IDH1 (YNL037C), IDH2 (YOR136W).
4) 2-Oxoglutarate + Enzyme N6-(lipoyl)lysine => [Dihydrolipoyllysine-residue succinyltransferase] S-succinyldihydrolipoyllysine. 2-Oxoglutarate + Thiamin diphosphate <=> 3-Carboxy-1-hydroxypropyl-ThPP + CO2 (R00621, EC 1.2.4.2). Catalysed by 2-oxoglutarate dehydrogenase E1 component: KGD1 (YIL125W). Then: 3-Carboxy-1-hydroxypropyl-ThPP + Enzyme N6-(lipoyl)lysine <=> [Dihydrolipoyllysine-residue succinyltransferase] S-succinyldihydrolipoyllysine + Thiamin diphosphate (R03316, EC 1.2.4.2). Catalysed by 2-oxoglutarate dehydrogenase E1 component: KGD1. Alternatively: 2-Oxoglutarate + Enzyme N6-(lipoyl)lysine <=> [Dihydrolipoyllysine-residue succinyltransferase] S-succinyldihydrolipoyllysine + CO2 (R01700, EC 1.2.4.2). Catalysed by 2-oxoglutarate dehydrogenase E1 component: KGD1.
5) [Dihydrolipoyllysine-residue succinyltransferase] S-succinyldihydrolipoyllysine => Succinyl-CoA + Enzyme N6-(dihydrolipoyl)lysine. Succinyl-CoA + Enzyme N6-(dihydrolipoyl)lysine <=> CoA + [Dihydrolipoyllysine-residue succinyltransferase] S-succinyldihydrolipoyllysine (R02570, EC 2.3.1.61). Catalysed by 2-oxoglutarate dehydrogenase E2 component (dihydrolipoamide succinyltransferase): KGD2 (YDR148C).
6) Enzyme N6-(dihydrolipoyl)lysine => Enzyme N6-(lipoyl)lysine. Enzyme N6-(dihydrolipoyl)lysine + NAD+ <=> Enzyme N6-(lipoyl)lysine + NADH + H+ (R07618, EC 1.8.1.4). Catalysed by dihydrolipoyl dehydrogenase: LPD1 (YFL018C).
7) Succinyl-CoA <=> Succinate. GTP + Succinate + CoA <=> GDP + Orthophosphate + Succinyl-CoA (R00432, EC 6.2.1.4). Catalysed by succinyl-CoA synthetase alpha subunit: LSC1 (YOR142W); succinyl-CoA synthetase beta subunit: LSC2 (YGR244C). Alternatively: ITP + Succinate + CoA <=> IDP + Orthophosphate + Succinyl-CoA (R00727, EC 6.2.1.4). Catalysed by succinyl-CoA synthetase alpha subunit: LSC1; succinyl-CoA synthetase beta subunit: LSC2.
8) Succinate <=> Fumarate. Quinone + Succinate <=> Hydroquinone + Fumarate (R02164, EC 1.3.5.1). Catalysed by succinate dehydrogenase (ubiquinone) flavoprotein subunit: SDH9 (YJL045W), SDH1 (YKL148C); succinate dehydrogenase (ubiquinone) iron-sulfur subunit: SDH2 (YLL041C); succinate dehydrogenase (ubiquinone) cytochrome b560 subunit: SDH3 (YKL141W), SHH3 (YMR118C); succinate dehydrogenase (ubiquinone) membrane anchor subunit: SDH4 (YDR178W), SHH4 (YLR164W).
9) Fumarate <=> (S)-Malate. (S)-Malate <=> Fumarate + H2O (R01082, EC 4.2.1.2). Catalysed by fumarate hydratase, class II: FUM1 (YPL262W).
10) (S)-Malate <=> Oxaloacetate. (S)-Malate + NAD+ <=> Oxaloacetate + NADH + H+ (R00342, EC 1.1.1.37). Catalysed by malate dehydrogenase: MDH3 (YDL078C), MDH1 (YKL085W), MDH2 (YOL126C).

Glyoxylate cycle (module M00012, complete in this genome):
1) Acetyl-CoA + Oxaloacetate <=> Citrate. Reaction R00351 (CIT2, CIT1, CIT3), as in step 1 of module M00009.
2) Citrate => cis-Aconitate. Reaction R01325 (ACO1), as in step 2 of module M00009.
3) cis-Aconitate => Isocitrate. Reaction R01900 (ACO1), as in step 2 of module M00009.
4) Isocitrate => Glyoxylate. Isocitrate <=> Succinate + Glyoxylate (R00479, EC 4.1.3.1). Catalysed by isocitrate/methylisocitrate lyase: ICL1 (YER065C), ICL2 (YPR006C).
5) Acetyl-CoA + Glyoxylate <=> (S)-Malate. (S)-Malate + CoA <=> Acetyl-CoA + H2O + Glyoxylate (R00472, EC 2.3.3.9). Catalysed by malate synthase: DAL7 (YIR031C), MLS1 (YNL117W).
6) (S)-Malate <=> Oxaloacetate. Reaction R00342 (MDH3, MDH1, MDH2), as in step 10 of module M00009.

Glycine cleavage system (module M00621, complete in this genome):
1) Glycine + Lipoylprotein <=> [Protein]-S8-aminomethyldihydrolipoyllysine + CO2 (R03425, EC 1.4.4.2). Catalysed by glycine cleavage system P protein (glycine dehydrogenase): GCV2 (YMR189W).
2) [Protein]-S8-aminomethyldihydrolipoyllysine + Tetrahydrofolate <=> Dihydrolipoylprotein + 5,10-Methylenetetrahydrofolate + Ammonia (R04125, EC 2.1.2.10). Catalysed by glycine cleavage system T protein (aminomethyltransferase): GCV1 (YDR019C).
3) Dihydrolipoylprotein => Lipoylprotein. Dihydrolipoylprotein + NAD+ <=> Lipoylprotein + NADH + H+ (R03815, EC 1.8.1.4). Catalysed by dihydrolipoyl dehydrogenase: LPD1.
4) From the substrate of step 2: Glycine + Tetrahydrofolate => Ammonia + 5,10-Methylenetetrahydrofolate. Glycine + Tetrahydrofolate + NAD+ <=> 5,10-Methylenetetrahydrofolate + Ammonia + CO2 + NADH + H+ (R01221, EC 1.4.1.27). Catalysed by glycine cleavage system P protein (glycine dehydrogenase): GCV2; dihydrolipoyl dehydrogenase: LPD1; glycine cleavage system T protein (aminomethyltransferase): GCV1; glycine cleavage system H protein: GCV3 (YAL044C).

Serine biosynthesis, glycerate-3P => serine (module M00020, complete in this genome):
1) 3-Phospho-D-glycerate => 3-Phosphonooxypyruvate. 3-Phospho-D-glycerate + NAD+ <=> 3-Phosphonooxypyruvate + NADH + H+ (R01513, EC 1.1.1.95). Catalysed by D-3-phosphoglycerate dehydrogenase / 2-oxoglutarate reductase: SER3 (YER081W), SER33 (YIL074C).
2) 3-Phosphonooxypyruvate => O-Phospho-L-serine. O-Phospho-L-serine + 2-Oxoglutarate <=> 3-Phosphonooxypyruvate + L-Glutamate (R04173, EC 2.6.1.52). Catalysed by phosphoserine aminotransferase: SER1 (YOR184W).
3) O-Phospho-L-serine => L-Serine. O-Phospho-L-serine + H2O <=> L-Serine + Orthophosphate (R00582, EC 3.1.3.3). Catalysed by phosphoserine phosphatase: SER2 (YGR208W).

Reductive pentose phosphate cycle (Calvin cycle) (module M00165, partly present):
1) CO2 + D-Ribulose 1,5-bisphosphate => 3-Phospho-D-glycerate. Reaction R00024. No gene is listed for this step.
2) 3-Phospho-D-glycerate <=> 3-Phospho-D-glyceroyl phosphate. Reaction R01512 (PGK1), as in step 7 of module M00001.
3) 3-Phospho-D-glyceroyl phosphate <=> D-Glyceraldehyde 3-phosphate. Reaction R01061 (TDH3, TDH1, TDH2), as in step 6 of module M00001.
4) D-Glyceraldehyde 3-phosphate <=> Glycerone phosphate. Reaction R01015 (TPI1), as in step 5 of module M00001.
5) D-Glyceraldehyde 3-phosphate + Glycerone phosphate <=> D-Fructose 1,6-bisphosphate. Reaction R01068 (FBA1), as in step 4 of module M00001.
6) D-Fructose 1,6-bisphosphate => D-Fructose 6-phosphate. D-Fructose 1,6-bisphosphate + H2O <=> D-Fructose 6-phosphate + Orthophosphate (R00762, EC 3.1.3.11). Catalysed by fructose-1,6-bisphosphatase I: FBP1 (YLR377C).
7) D-Fructose 6-phosphate + D-Glyceraldehyde 3-phosphate <=> D-Erythrose 4-phosphate + D-Xylulose 5-phosphate. Reaction R01067 (TKL2, TKL1), as in step 8 of module M00004.
8) D-Erythrose 4-phosphate + Glycerone phosphate => Sedoheptulose 1,7-bisphosphate. Sedoheptulose 1,7-bisphosphate <=> Glycerone phosphate + D-Erythrose 4-phosphate (R01829, EC 4.1.2.13). Catalysed by fructose-bisphosphate aldolase, class II: FBA1.
9) From the product of step 7: D-Erythrose 4-phosphate + D-Fructose 6-phosphate <=> Sedoheptulose 7-phosphate + D-Glyceraldehyde 3-phosphate. Reaction R08575 (NQM1, TAL1), as in step 7 of module M00004.
10) From the product of step 8: Sedoheptulose 1,7-bisphosphate => Sedoheptulose 7-phosphate. Reaction R01845. No gene is listed for this step.
11) Sedoheptulose 7-phosphate + D-Glyceraldehyde 3-phosphate <=> D-Ribose 5-phosphate + D-Xylulose 5-phosphate. Reaction R01641 (TKL2, TKL1), as in step 6 of module M00004.
12) D-Ribose 5-phosphate <=> D-Ribulose 5-phosphate. Reaction R01056 (RKI1), as in step 5 of module M00004.
13) From the product of step 11: D-Xylulose 5-phosphate <=> D-Ribulose 5-phosphate. Reaction R01529 (RPE1), as in step 4 of module M00004.
14) D-Ribulose 5-phosphate => D-Ribulose 1,5-bisphosphate. Reaction R01523. No gene is listed for this step.

Photorespiration (module M00532, partly present):
1) D-Ribulose 1,5-bisphosphate => 2-Phosphoglycolate + 3-Phospho-D-glycerate. Reaction R03140. No gene is listed for this step.
2) 2-Phosphoglycolate => Glycolate. Reaction R01334. No gene is listed for this step.
3) Glycolate + Oxygen => Glyoxylate + Hydrogen peroxide. Reaction R00475. No gene is listed for this step.
4) Hydrogen peroxide => Oxygen. 2 Hydrogen peroxide <=> Oxygen + 2 H2O (R00009, EC 1.11.1.6). Catalysed by catalase: CTA1 (YDR256C), CTT1 (YGR088W).
5) From the product of step 3: Glyoxylate + L-Glutamate => 2-Oxoglutarate + Glycine. Glycine + 2-Oxoglutarate <=> Glyoxylate + L-Glutamate (R00372, EC 2.6.1.44). Catalysed by alanine-glyoxylate transaminase / serine-glyoxylate transaminase / serine-pyruvate transaminase: AGX1 (YFL030W).
Alternative to step 5: Glyoxylate => Glycine. L-Alanine + Glyoxylate <=> Pyruvate + Glycine (R00369, EC 2.6.1.44). Catalysed by alanine-glyoxylate transaminase / serine-glyoxylate transaminase / serine-pyruvate transaminase: AGX1.
6) Glycine => L-Serine. 5,10-Methylenetetrahydrofolate + Glycine + H2O <=> Tetrahydrofolate + L-Serine (R00945, EC 2.1.2.1). Catalysed by glycine hydroxymethyltransferase: SHM1 (YBR263W), SHM2 (YLR058C).
7) L-Serine + Glyoxylate <=> Hydroxypyruvate + Glycine (R00588, EC 2.6.1.45). Catalysed by alanine-glyoxylate transaminase / serine-glyoxylate transaminase / serine-pyruvate transaminase: AGX1.
8) Hydroxypyruvate => D-Glycerate. Reaction R01388 or R01392. No gene is listed for this step.
9) D-Glycerate => 3-Phospho-D-glycerate. ATP + D-Glycerate <=> ADP + 3-Phospho-D-glycerate (R01514, EC 2.7.1.31). Catalysed by D-glycerate 3-kinase: TDA10 (YGR205W).
10) From the product of step 7: Glycine => Ammonia. Reaction R01221 (GCV2, LPD1, GCV1, GCV3), as in step 4 of module M00621.

C4-dicarboxylic acid cycle, NAD - malic enzyme type (module M00171, partly present):
1) Phosphoenolpyruvate => Oxaloacetate. Reaction R00345. No gene is listed for this step.
2) Oxaloacetate <=> L-Aspartate. L-Aspartate + 2-Oxoglutarate <=> Oxaloacetate + L-Glutamate (R00355, EC 2.6.1.1). Catalysed by aspartate aminotransferase, cytoplasmic: AAT2 (YLR027C); aspartate aminotransferase, mitochondrial: AAT1 (YKL106W).
3) L-Aspartate <=> Oxaloacetate. Reaction R00355 (AAT2, AAT1), as in step 2 of module M00171.
4) Oxaloacetate <=> (S)-Malate. Reaction R00342 (MDH3, MDH1, MDH2), as in step 10 of module M00009.
5) (S)-Malate <=> Pyruvate. (S)-Malate + NAD+ <=> Pyruvate + CO2 + NADH + H+ (R00214, EC 1.1.1.38). Catalysed by malate dehydrogenase (oxaloacetate-decarboxylating): MAE1 (YKL029C).
6) Pyruvate <=> L-Alanine. L-Alanine + 2-Oxoglutarate <=> Pyruvate + L-Glutamate (R00258, EC 2.6.1.2). Catalysed by alanine transaminase: ALT2 (YDR111C), ALT1 (YLR089C).
7) L-Alanine <=> Pyruvate. Reaction R00258 (ALT2, ALT1), as in step 6 of module M00171.
8) Pyruvate => Phosphoenolpyruvate. Reaction R00206. No gene is listed for this step.

Malonate semialdehyde pathway, propanoyl-CoA => acetyl-CoA (module M00013, partly present):
1) Propanoyl-CoA => Propenoyl-CoA. Propanoyl-CoA + Oxygen <=> Propenoyl-CoA + Hydrogen peroxide (R12356, EC 1.3.3.6). Catalysed by acyl-CoA oxidase: POX1 (YGL205W).
2) Propenoyl-CoA => 3-Hydroxypropionyl-CoA. 3-Hydroxypropionyl-CoA <=> Propenoyl-CoA + H2O (R03045, EC 4.2.1.-). Catalysed by multifunctional beta-oxidation protein: FOX2 (YKR009C).
3) 3-Hydroxypropionyl-CoA => 3-Hydroxypropanoate. 3-Hydroxypropanoate + CoA <=> 3-Hydroxypropionyl-CoA + H2O (R03158, EC 3.1.2.4). Catalysed by 3-hydroxyisobutyryl-CoA hydrolase: EHD3 (YDR036C).
4) 3-Hydroxypropanoate => 3-Oxopropanoate. Reaction R01608. No gene is listed for this step.
5) 3-Oxopropanoate => Acetyl-CoA. Reaction R00705 or R00706. No gene is listed for this step.

Further reactions:
Acetoacetyl-CoA <=> Acetyl-CoA. 2 Acetyl-CoA <=> CoA + Acetoacetyl-CoA (R00238, EC 2.3.1.9). Catalysed by acetyl-CoA C-acetyltransferase: ERG10 (YPL028W).
Pyruvate => Oxaloacetate. ATP + Pyruvate + HCO3- <=> ADP + Orthophosphate + Oxaloacetate (R00344, EC 6.4.1.1). Catalysed by pyruvate carboxylase: PYC2 (YBR218C), PYC1 (YGL062W).
Acetate => Acetyl-CoA. ATP + Acetate + CoA <=> AMP + Diphosphate + Acetyl-CoA (R00235, EC 6.2.1.1). Catalysed by acetyl-CoA synthetase: ACS1 (YAL054C), ACS2 (YLR153C).
Glycerone => Glycerone phosphate. ATP + Glycerone <=> ADP + Glycerone phosphate (R01011, EC 2.7.1.29). Catalysed by triose/dihydroxyacetone kinase / FAD-AMP lyase (cyclizing): DAK2 (YFL053W), DAK1 (YML070W).
Oxaloacetate => Phosphoenolpyruvate. ATP + Oxaloacetate <=> ADP + Phosphoenolpyruvate + CO2 (R00341, EC 4.1.1.49). Catalysed by phosphoenolpyruvate carboxykinase (ATP): PCK1 (YKR097W).
O-Acetyl-L-serine + Hydrogen sulfide => L-Cysteine. O-Acetyl-L-serine + Hydrogen sulfide <=> L-Cysteine + Acetate (R00897, EC 2.5.1.47). Catalysed by cysteine synthase: MCY1 (YGR012W); O-acetylhomoserine/O-acetylserine sulfhydrylase: MET17 (YLR303W).
D-Ribose 5-phosphate <=> 5-Phospho-alpha-D-ribose 1-diphosphate. ATP + D-Ribose 5-phosphate <=> AMP + 5-Phospho-alpha-D-ribose 1-diphosphate (R01049, EC 2.7.6.1). Catalysed by ribose-phosphate pyrophosphokinase: PRS4 (YBL068W), PRS2 (YER099C), PRS3 (YHL011C), PRS1 (YKL181W), PRS5 (YOL061W).
2-Methylcitrate => (Z)-But-2-ene-1,2,3-tricarboxylate. 2-Methylcitrate <=> (Z)-But-2-ene-1,2,3-tricarboxylate + H2O (R04424, EC 4.2.1.79). Catalysed by 2-methylcitrate dehydratase: PDH1 (YPR002W).
Pyruvate => Acetyl-CoA. Pyruvate + CoA + NAD+ <=> Acetyl-CoA + CO2 + NADH + H+ (R00209, EC 1.2.1.104). Catalysed by pyruvate dehydrogenase E1 component subunit alpha: PDA1 (YER178W); pyruvate dehydrogenase E1 component subunit beta: PDB1 (YBR221C); dihydrolipoyl dehydrogenase: LPD1; pyruvate dehydrogenase E2 component (dihydrolipoyllysine-residue acetyltransferase): LAT1 (YNL071W).
Butanoyl-CoA => Crotonoyl-CoA. Butanoyl-CoA + FAD <=> FADH2 + Crotonoyl-CoA (R01175, EC 1.3.3.6). Catalysed by acyl-CoA oxidase: POX1.
2-Oxoglutarate => Succinyl-CoA. 2-Oxoglutarate + CoA + NAD+ <=> Succinyl-CoA + CO2 + NADH + H+ (R08549, EC 1.2.1.105). Catalysed by 2-oxoglutarate dehydrogenase E1 component: KGD1; dihydrolipoyl dehydrogenase: LPD1; 2-oxoglutarate dehydrogenase E2 component (dihydrolipoamide succinyltransferase): KGD2.
alpha-D-Glucose 6-phosphate <=> beta-D-Fructose 6-phosphate (R02740, EC 5.3.1.9). Catalysed by glucose-6-phosphate isomerase: PGI1.
L-Serine => Ammonia + Pyruvate. L-Serine <=> Pyruvate + Ammonia (R00220, EC 4.3.1.17, 4.3.1.19). Catalysed by threonine dehydratase: ILV1 (YER086W); L-serine/L-threonine ammonia-lyase: CHA1 (YCL064C).
Formate => CO2. Formate + NAD+ <=> H+ + CO2 + NADH (R00519, EC 1.17.1.9). Catalysed by formate dehydrogenase: FDH1 (YOR388C).
D-Gluconic acid => 6-Phospho-D-gluconate. ATP + D-Gluconic acid <=> ADP + 6-Phospho-D-gluconate (R01737, EC 2.7.1.12). Catalysed by gluconokinase: YDR248C.
Formaldehyde => Formate. S-Formylglutathione + H2O <=> Formate + Glutathione (R00527, EC 3.1.2.12). Catalysed by S-formylglutathione hydrolase: YJL068C.
Formaldehyde => Formate. S-(Hydroxymethyl)glutathione + NAD+ <=> S-Formylglutathione + NADH + H+ (R06983, EC 1.1.1.284). Catalysed by S-(hydroxymethyl)glutathione dehydrogenase / alcohol dehydrogenase: SFA1 (YDL168W).

Modules complete in this genome:
Serine biosynthesis, glycerate-3P => serine (M00020)
Citrate cycle, first carbon oxidation, oxaloacetate => 2-oxoglutarate (M00010)
Citrate cycle, second carbon oxidation, 2-oxoglutarate => oxaloacetate (M00011)
Glyoxylate cycle (M00012)
Glycolysis, core module involving three-carbon compounds (M00002)
Pentose phosphate pathway (Pentose phosphate cycle) (M00004)
PRPP biosynthesis, ribose-5P => PRPP (M00005)
Pentose phosphate pathway, oxidative phase, glucose-6P => ribulose-5P (M00006)
Glycolysis (Embden-Meyerhof pathway), glucose => pyruvate (M00001)
Pentose phosphate pathway, non-oxidative phase, fructose-6P => ribose-5P (M00007)
Citrate cycle (TCA cycle, Krebs cycle) (M00009)
Glycine cleavage system (M00621)
Pyruvate oxidation, pyruvate => acetyl-CoA (M00307)
